28152.31 (emmamglass/ProbioticsAndWomensHealth): Folate biosynthesis
Organism: Yersinia kristensenii
17 reactions and 18 genes.
The model file names no subsystems; reactions are grouped by the subsystem or pathway that their identifiers have in BiGG, VMH, KEGG or MetaCyc, so a group may be only a fragment of its pathway.
Identifiers like yfr:AW19_563 are KEGG genes, often of other species, which seem to stand in for this genome's matching genes.

reaction | equation | compartment | EC | gene rule | PMID
Molybdenum Cofactor Biosynthesis Protein 1 | H2O + GTP → 8-amino-2,12,12-trihydroxy-4,4a,5a,6,9,10,11,11a,12,12a-decahydro-[1,3,2]dioxaphosphinino[4',5':5,6]pyrano[3,2-g]pteridine 2-oxide + PPi + H+ | cytosol | 4.1.99.18 | yfr:AW19_563 or mtuh:I917_06110 or ocn:CUC15_15930 | -
7-carboxy-7-carbaguanine:ammonia ligase (ADP-forming) | 2-amino-4-oxo-4,7-dihydro-3H-pyrrolo[2,3-d]pyrimidine-5-carboxylate + ATP + NH3 → 7-Cyano-7-deazaguanine + H2O + ADP + Phosphate + H+ | cytosol | 6.3.4.20 | yfr:AW19_2092 | -
Gtp 8,9-Hydrolase | H2O + GTP → Formamidopyrimidine nucleoside triphosphate + H+ | cytosol | 3.5.4.16 | euu:ADJ67_04210 or yfr:AW19_634 | -
Formamidopyrimidine Nucleoside Triphosphate Amidohydrolase | H2O + Formamidopyrimidine nucleoside triphosphate ⇌ 2,5-Diaminopyrimidine nucleoside triphosphate + Formate + H+ | cytosol | 3.5.4.16 | euu:ADJ67_04210 or yfr:AW19_634 | -
2,5-Diaminopyrimidine Nucleoside Triphosphate Mutase | 2,5-Diaminopyrimidine nucleoside triphosphate ⇌ 2,5-Diamino-6-(5'-triphosphoryl-3',4'-trihydroxy-2'-oxopentyl)- amino-4-oxopyrimidine | cytosol | 3.5.4.16 | euu:ADJ67_04210 or yfr:AW19_634 | -
2-Amino-4-Hydroxy-6-(Erythro-1,2,3-Trihydroxypropyl) Dihydropteridine Triphosphate Hydrolase | 2,5-Diamino-6-(5'-triphosphoryl-3',4'-trihydroxy-2'-oxopentyl)- amino-4-oxopyrimidine → H2O + 7,8-Dihydroneopterin 3'-triphosphate | cytosol | 3.5.4.16 | euu:ADJ67_04210 or yfr:AW19_634 | -
Dihydroneopterin triphosphate pyrophosphatase | 7,8-Dihydroneopterin 3'-triphosphate + H2O → Dihydroneopterin phosphate + PPi + H+ | cytosol | 3.6.1.-, 3.6.1.67 | ykr:CH54_625 | -
2-Amino-4-Hydroxy-6-(Erythro-1,2,3-Trihydroxypropyl) Dihydropteridine Triphosphate Lyase | 7,8-Dihydroneopterin 3'-triphosphate ⇌ 6-Pyruvoyltetrahydropterin + Triphosphate | cytosol | 4.2.3.12 | yfr:AW19_4090 | -
7,8-Dihydroneopterin 3'-Triphosphate Acetaldehyde-Lyase (6-Carboxy-5,6,7,8-Tetrahydropterin And Triphosphate-Forming) | H2O + 7,8-Dihydroneopterin 3'-triphosphate ⇌ 2-amino-4-oxo-3,4,5,6,7,8-hexahydropteridine-6-carboxylate + H+ + Acetaldehyde + Triphosphate | cytosol | 4.1.2.50 | yfr:AW19_4090 | -
2-Amino-4-Hydroxy-6-(Erythro-1,2,3-Trihydroxypropyl) Dihydropteridine Triphosphate Phosphohydrolase (Alkaline Optimum) | 3 H2O + 7,8-Dihydroneopterin 3'-triphosphate → Dihydroneopterin + 3 Phosphate + 2 H+ | cytosol | 3.1.3.1 | yfr:AW19_1274 | -
Dihydroneopterin Aldolase | Dihydroneopterin ⇌ Glycolaldehyde + 6-hydroxymethyl dihydropterin | cytosol | 4.1.2.25 | yfr:AW19_2680 | -
2-Amino-4-hydroxy-6-hydroxymethyl-7,8-dihydropteridine:4- | 6-hydroxymethyl dihydropterin + ABEE ⇌ H2O + Dihydropteroate | cytosol | 2.5.1.15 | yfr:AW19_3805 | -
7,8-dihydrofolate synthetase | Dihydropteroate + ATP + L-Glutamate → ADP + Phosphate + H+ + Dihydrofolate | cytosol | 6.3.2.12, 6.3.2.17 | yfr:AW19_1890 | -
2-amino-4-hydroxy-6-hydroxymethyldihydropteridine diphosphokinase | ATP + 6-hydroxymethyl dihydropterin ⇌ AMP + 2 H+ + 2-Amino-4-hydroxy-6-hydroxymethyl-7-8-dihydropteridinediphosphate | cytosol | 2.7.6.3 | yfr:AW19_4059 | -
(2-amino-4-hydroxy-7,8-dihydropteridin-6-yl)methyl-diphosphate:4-aminobenzoate 2-amino-4-hydroxydihydropteridine-6-methenyltransferase | ABEE + 2-Amino-4-hydroxy-6-hydroxymethyl-7-8-dihydropteridinediphosphate → PPi + Dihydropteroate | cytosol | 2.5.1.15 | yfr:AW19_3805 | -
Aminodeoxychorismate Synthase | L-Glutamine + Chorismate ⇌ ADC + L-Glutamate | cytosol | 2.6.1.85 | yfr:AW19_3502 or hco:LOKO_02855 or ykr:CH54_168 or rha:RHA1_ro06665 | -
Aminodeoxychorismate Lyase | ADC → Pyruvate + H+ + ABEE | cytosol | 4.1.3.38 | yfr:AW19_1582 | -